One subsystem of Lactobacillus kimchiensis strain DSM 24716 (Tjmoutinho/Lactobacillus), a genome-scale metabolic model of Companilactobacillus kimchiensis: 3 reactions and 1 gene.
The model file names no subsystems; reactions are grouped by the subsystem or pathway that their identifiers have in BiGG, VMH, KEGG or MetaCyc, so a group may be only a fragment of its pathway.

1. Palmitate:CoA ligase (AMP-forming), EC 6.2.1.3
   ATP + CoA + Palmitate => PPi + AMP + H+ + Palmitoyl-CoA  (cytosol)
   Genes: 993692_._3_._peg_._712

2. FabH, EC 2.3.1.180
   CoA + CO2 + Acetoacetyl-ACP => Acetyl-CoA + Malonyl-acyl-carrierprotein-  (cytosol)

3. fatty-acyl-ACP hydrolase, EC 3.1.2.14
   ocdca + ACP => H2O + Octadecanoyl-ACP  (cytosol)

Subsystem: Fatty acid biosynthesis